One subsystem of Path2Models BMID000000140455, a genome-scale metabolic model of Intrasporangium calvum (strain ATCC 23552 / DSM 43043 / JCM 3097 / NBRC 12989 / 7 KIP): 1 reaction and 2 genes.
The model assigns no subsystems; reactions are grouped by the KEGG pathway of their KEGG reaction, so a group may be only a fragment of its pathway. Arrows are two-way because the pipeline did not curate directions.

1. Linoleoyl-CoA,hydrogen-donor:oxygen oxidoreductase, EC 1.14.19.-, 1.14.19.3
   2 H2O + gamma-linolenate + an oxidized electron acceptor <-> AH2 + linoleate + dioxygen  (intracellular)
   Genes: Intca_3066 or MetaCyc_GH9U_3120_MONOMER
   KEGG R07063

Subsystem: Linoleic acid metabolism